Glycerophospholipid metabolism in an organism or community that the file does not name
Subsystem of GCF_009876425.1 (pascalaldo/bigg_models_data), a genome-scale metabolic model of an organism or community that the file does not name. It holds 11 reactions and 8 genes.
The model file names no subsystems; reactions are grouped by the subsystem or pathway that their identifiers have in BiGG, VMH, KEGG or MetaCyc, so a group may be only a fragment of its pathway.

reaction | equation | compartment | EC | gene rule | PMID
CLPNS160: Cardiolipin synthase (n-C16:0) | 2 Phosphatidylglycerol (dihexadecanoyl, n-C16:0) <-> Cardiolipin (tetrahexadecanoyl, n-C16:0) + Glycerol | cytosol | - | CLOINNGCF_009876425_01685 | -
CLS | CDP-1,2-dihexadecanoylglycerol + Phosphatidylglycerol (dihexadecanoyl, n-C16:0) <-> Cardiolipin (tetrahexadecanoyl, n-C16:0) + CMP + H+ | cytosol | - | - | -
DAGK160: Diacylglycerol kinase (n-C16:0) | 1,2-Diacyl-sn-glycerol (dihexadecanoyl, n-C16:0) + ATP -> ADP + H+ + 1,2-dihexadecanoyl-sn-glycerol 3-phosphate | cytosol | 2.7.1.107 | CLOINNGCF_009876425_15405 | -
DASYN160: CDP-diacylglycerol synthetase (n-C16:0) | CTP + H+ + 1,2-dihexadecanoyl-sn-glycerol 3-phosphate -> CDP-1,2-dihexadecanoylglycerol + Diphosphate | cytosol | 2.7.7.41 | CLOINNGCF_009876425_05160 or CLOINNGCF_009876425_08095 | -
PGSA160: Phosphatidylglycerol synthase (n-C16:0) | CDP-1,2-dihexadecanoylglycerol + Glycerol 3-phosphate -> CMP + H+ + Phosphatidylglycerophosphate (dihexadecanoyl, n-C16:0) | cytosol | 2.7.8.5 | CLOINNGCF_009876425_12975 | -
G3PD1ir: Glycerol 3 phosphate dehydrogenase  NAD | Dihydroxyacetone phosphate + H+ + Nicotinamide adenine dinucleotide - reduced <-> Glycerol 3-phosphate + Nicotinamide adenine dinucleotide | cytosol | 1.1.1.8, 1.1.1.94 | CLOINNGCF_009876425_12865 or CLOINNGCF_009876425_14925 | -
PGPP160pp: Phosphatidylglycerol phosphate phosphatase (periplasm, n-C16:0) | H2O + Phosphatidylglycerophosphate (dihexadecanoyl, n-C16:0) -> Phosphatidylglycerol (dihexadecanoyl, n-C16:0) + Phosphate | periplasm | 3.1.3.27 | - | -
CLPNS160pp: Cardiolipin synthase (periplasmic, n-C16:0) | 2 Phosphatidylglycerol (dihexadecanoyl, n-C16:0) <-> Cardiolipin (tetrahexadecanoyl, n-C16:0) + Glycerol | periplasm | - | - | -
CLPNH160pp: Cardiolipin hydrolase (periplasm, n-C16:0) | Cardiolipin (tetrahexadecanoyl, n-C16:0) + H2O -> H+ + 1,2-dihexadecanoyl-sn-glycerol 3-phosphate + Phosphatidylglycerol (dihexadecanoyl, n-C16:0) | periplasm | - | - | -
PAPA160pp: Phosphatidate phosphatase (periplasmic, n-C16:0) | H2O + 1,2-dihexadecanoyl-sn-glycerol 3-phosphate -> 1,2-Diacyl-sn-glycerol (dihexadecanoyl, n-C16:0) + Phosphate | periplasm | 3.1.3.4 | - | -
SO3R: Sulfite reductase | 5 H+ + 3 Nicotinamide adenine dinucleotide - reduced + Sulfite -> 3 H2O + Hydrogen sulfide + 3 Nicotinamide adenine dinucleotide | cytosol | - | CLOINNGCF_009876425_10655 | -